1316254.3 (emmamglass/PATHGENN): Glyoxylate and dicarboxylate metabolism
Organism: Veillonella parvula HSIVP1
10 reactions and 16 genes.
The model file names no subsystems; reactions are grouped by the subsystem or pathway that their identifiers have in BiGG, VMH, KEGG or MetaCyc, so a group may be only a fragment of its pathway.
Identifiers like plm:Plim_1373 are KEGG genes, often of other species, which seem to stand in for this genome's matching genes.

- O2 + D-Ribulose 1,5-bisphosphate => 3-Phosphoglycerate + 2-Phosphoglycolate + 2 H+ in the cytosol. D-Ribulose 1,5-bisphosphate carboxy-lyase (dimerizing) (EC 4.1.1.-, 4.1.1.39), encoded by plm:Plim_1373 or vpr:Vpar_1263.
- H2O + 2-Phosphoglycolate => Phosphate + Glycolate in the cytosol. Phosphoglycolate Phosphatase, Glyoxysomal (EC 3.1.3.18), encoded by vpr:Vpar_1026 or vrm:44547418_01226.
- Glycolate + NAD <=> Glyoxalate + NADH + H+ in the cytosol. Glycolate dehydrogenase (NAD) (EC 1.1.1.26, 1.1.1.29, 1.1.99.14), encoded by vpr:Vpar_1278 or vdn:NCTC11831_00239.
- O2 + Glycolate => H2O2 + Glyoxalate in the cytosol. (S)-2-Hydroxy-Acid Oxidase (EC 1.1.3.15), encoded by ftq:RO31_1351 or dmi:Desmer_0788 or bse:Bsel_2393.
- Tartrate => H2O + Oxaloacetate in the cytosol. (R,R)-Tartrate Hydro-Lyase (Oxaloacetate-Forming) (EC 4.2.1.32), encoded by vdn:NCTC11831_00531 or vpr:Vpar_1291.
- Ethylmalonyl-CoA <=> (2R)-ethylmalonyl-CoA in the cytosol. (2S)-ethylmalonyl-CoA epimerase (EC 5.1.99.1), encoded by vpr:Vpar_1245.
- 1,2-Ethanediol + NAD <=> Glycolaldehyde + NADH + H+ in the cytosol. 1,2-Ethanediol:Nad+ Oxidoreductase (EC 1.1.1.77), encoded by vpr:Vpar_1772.
- H2O + 10-Formyltetrahydrofolate <=> Formate + H+ + Tetrahydrofolate in the cytosol. Formyltetrahydrofolate Hydrolase (EC 3.5.1.10), encoded by hal:VNG_1946G.
- Tetrahydrofolate + NAD + Glycine <=> 5-10-Methylenetetrahydrofolate + NADH + CO2 + NH3 in the cytosol. Aminomethyltransferase (EC 1.4.4.2, 1.8.1.4, 2.1.2.10), encoded by tpe:Tpen_1824.
- 2 H2O2 => 2 H2O + O2 in the cytosol. CAT (EC 1.11.1.21, 1.11.1.6), encoded by vpr:Vpar_1745.